Path2Models BMID000000140974: Ethylbenzene degradation
Organism: Nitrosomonas eutropha (strain C91)
1 reaction and 1 gene.
The model assigns no subsystems; reactions are grouped by the KEGG pathway of their KEGG reaction, so a group may be only a fragment of its pathway. Arrows are two-way because the pipeline did not curate directions.

reaction | equation | compartment | EC | gene rule | PMID
MNXR59866_i: R05506 | CoA + 3-oxo-3-phenylpropionyl-CoA <=> acetyl-CoA(4-) + benzoyl-CoA | intracellular | 2.3.1.-, 2.3.1.16 | Neut_0725 | -